Cardiolipin Biosynthesis CL(i-16:0/a-17:0/i-18:0/19:0) (PW375098)

Organism: Homo sapiens
Category: Metabolic

Reactions among these elements
1. Dihydroxyacetone phosphate + NADH => Glycerol 3-phosphate + NAD; catalyst: Glycerol-3-phosphate dehydrogenase [NAD(+)], cytoplasmic (GPD1)

Proteins
Glycerol-3-phosphate dehydrogenase [NAD(+)], cytoplasmic (GPD1, P21695); 1-Acyl-sn-glycerol-3-phosphate acyltransferase epsilon (AGPAT5, Q9NUQ2); Phosphatidate cytidylyltransferase 2 (CDS2, O95674); CDP-diacylglycerol--glycerol-3-phosphate 3-phosphatidyltransferase, mitochondrial (PGS1, Q32NB8); Phosphatidylglycerophosphatase and protein-tyrosine phosphatase 1 (PTPMT1, Q8WUK0); Cardiolipin synthase (CRLS1, Q9UJA2); Glycerol-3-phosphate acyltransferase

Genes in the diagram
GPAM

Metabolites
Anteisoheptadecanoyl-CoA; CDP-DG(i-16:0/a-17:0); Coenzyme A; Cytidine monophosphate; Cytidine triphosphate; Dihydroxyacetone phosphate; Glycerol 3-phosphate; Hydrogen Ion; Isohexadecanoyl-CoA; NAD; NADH; PG(16:0/16:0); Phosphate; Pyrophosphate; Water

Description
Cardiolipin (CL) is an important component of the inner mitochondrial membrane where it constitutes about 20% of the total lipid composition. It is essential for the optimal function of numerous enzymes that are involved in mitochondrial energy metabolism (Wikipedia). Cardiolipin biosynthesis occurs mainly in the mitochondria, but there also exists an alternative synthesis route for CDP-diacylglycerol that takes place in the endoplasmic reticulum. This second route may supplement this pathway. All membrane-localized enzymes are coloured dark green in the image. First, dihydroxyacetone phosphate (or glycerone phosphate) from glycolysis is used by the cytosolic enzyme glycerol-3-phosphate dehydrogenase [NAD(+)] to synthesize sn-glycerol 3-phosphate. Second, the mitochondrial outer membrane enzyme glycerol-3-phosphate acyltransferase esterifies an acyl-group to the sn-1 position of sn-glycerol 3-phosphate to form 1-acyl-sn-glycerol 3-phosphate (lysophosphatidic acid or LPA). Third, the enzyme 1-acyl-sn-glycerol-3-phosphate acyltransferase converts LPA into phosphatidic acid (PA or 1,2-diacyl-sn-glycerol 3-phosphate) by esterifying an acyl-group to the sn-2 position of the glycerol backbone. PA is then transferred to the inner mitochondrial membrane to continue cardiolipin synthesis. Fourth, magnesium-dependent phosphatidate cytidylyltransferase catalyzes the conversion of PA into CDP-diacylglycerol. Fifth, CDP-diacylglycerol--glycerol-3-phosphate 3-phosphatidyltransferase synthesizes phosphatidylglycerophosphate (PGP). Sixth, phosphatidylglycerophosphatase and protein-tyrosine phosphatase dephosphorylates PGP to form phosphatidylglycerol (PG). Last, cardiolipin synthase catalyzes the synthesis of cardiolipin by transferring a phosphatidyl group from a second CDP-diacylglycerol to PG. It requires a divalent metal cation cofactor.

References
PMID 16678169, PMID 21173190, PMID 22409430, PMID 16460752